# Biosynthesis of nucleotide sugars - Blautia liquoris
KEGG pathway bliq01250
Organism: Blautia liquoris (Prokaryotes > Bacteria > Clostridia > Blautia)
Projected from a reference pathway through KEGG orthologs, so not all of it need apply to this organism.
Only part of this genome's gene assignments is listed here.
Class: Pathway map

## dTDP-L-Rha biosynthesis, Glc-1P => dTDP-L-Rha (module M00793, complete in this genome)
(1) D-Glucose 1-phosphate => dTDP-glucose. dTTP + D-Glucose 1-phosphate <=> Diphosphate + dTDP-glucose (R02328, EC 2.7.7.24). Catalysed by glucose-1-phosphate thymidylyltransferase: rfbA (INP51_03790), INP51_14930.
(2) dTDP-glucose => dTDP-4-oxo-6-deoxy-D-glucose. dTDP-glucose <=> dTDP-4-oxo-6-deoxy-D-glucose + H2O (R06513, EC 4.2.1.46). Catalysed by dTDP-glucose 4,6-dehydratase: rfbB (INP51_03785), INP51_12730.
(3) dTDP-4-oxo-6-deoxy-D-glucose <=> dTDP-4-dehydro-beta-L-rhamnose (R06514, EC 5.1.3.13). Catalysed by dTDP-4-dehydrorhamnose 3,5-epimerase: rfbC (INP51_03795).
(4) dTDP-4-dehydro-beta-L-rhamnose => dTDP-L-rhamnose. dTDP-L-rhamnose + NADP+ <=> dTDP-4-dehydro-beta-L-rhamnose + NADPH + H+ (R02777, EC 1.1.1.133). Catalysed by dTDP-4-dehydrorhamnose reductase: INP51_01165, rfbD (INP51_03860).

## UDP-Gal biosynthesis, Gal => UDP-Gal (module M00554, complete in this genome)
(1) alpha-D-Galactose => alpha-D-Galactose 1-phosphate. ATP + alpha-D-Galactose <=> ADP + alpha-D-Galactose 1-phosphate (R01092, EC 2.7.1.6). Catalysed by galactokinase: INP51_00805.
(2) alpha-D-Galactose 1-phosphate => UDP-alpha-D-galactose. UDP-glucose + alpha-D-Galactose 1-phosphate <=> D-Glucose 1-phosphate + UDP-alpha-D-galactose (R00955, EC 2.7.7.12). Catalysed by UDPglucose--hexose-1-phosphate uridylyltransferase: galT (INP51_00810).

## UDP-Galf biosynthesis, UDP-Glc => UDP-Galf (module M01004, complete in this genome)
(1) UDP-glucose <=> UDP-alpha-D-galactose (R00291, EC 5.1.3.2). Catalysed by UDP-glucose 4-epimerase: galE (INP51_00815).
(2) UDP-alpha-D-galactose <=> UDP-alpha-D-galactofuranose (R00505, EC 5.4.99.9). Catalysed by UDP-galactopyranose mutase: glf (INP51_09400), glf (INP51_12910).

## UDP-MurNAc biosynthesis, Fru-6P => UDP-MurNAc (module M00995, partly present)
(1) D-Fructose 6-phosphate => D-Glucosamine 6-phosphate. L-Glutamine + D-Fructose 6-phosphate <=> L-Glutamate + D-Glucosamine 6-phosphate (R00768, EC 2.6.1.16). Catalysed by glutamine---fructose-6-phosphate transaminase (isomerizing): glmS (INP51_03920).
(2) D-Glucosamine 6-phosphate => alpha-D-Glucosamine 1-phosphate. Reaction R02060.
(3) alpha-D-Glucosamine 1-phosphate => N-Acetyl-alpha-D-glucosamine 1-phosphate. Reaction R05332.
(4) N-Acetyl-alpha-D-glucosamine 1-phosphate => UDP-N-acetyl-alpha-D-glucosamine. Reaction R00416.
(5) UDP-N-acetyl-alpha-D-glucosamine => UDP-N-acetyl-3-(1-carboxyvinyl)-D-glucosamine. Phosphoenolpyruvate + UDP-N-acetyl-alpha-D-glucosamine <=> UDP-N-acetyl-3-(1-carboxyvinyl)-D-glucosamine + Orthophosphate (R00660, EC 2.5.1.7). Catalysed by UDP-N-acetylglucosamine 1-carboxyvinyltransferase: INP51_00225.
(6) UDP-N-acetyl-3-(1-carboxyvinyl)-D-glucosamine => UDP-N-acetylmuramate. UDP-N-acetylmuramate + NAD+ <=> UDP-N-acetyl-3-(1-carboxyvinyl)-D-glucosamine + NADH + H+ (R03191, EC 1.3.1.98). Catalysed by UDP-N-acetylmuramate dehydrogenase: murB (INP51_01925). Alternatively: UDP-N-acetylmuramate + NADP+ <=> UDP-N-acetyl-3-(1-carboxyvinyl)-D-glucosamine + NADPH + H+ (R03192, EC 1.3.1.98). Catalysed by UDP-N-acetylmuramate dehydrogenase: murB.

## UDP-Glc biosynthesis, Glc => UDP-Glc (module M00549, partly present)
(1) alpha-D-Glucose => alpha-D-Glucose 6-phosphate. ATP + alpha-D-Glucose <=> ADP + alpha-D-Glucose 6-phosphate (R01786, EC 2.7.1.2). Catalysed by glucokinase: INP51_00840.
(2) alpha-D-Glucose 6-phosphate => D-Glucose 1-phosphate. D-Glucose 1-phosphate <=> alpha-D-Glucose 6-phosphate (R00959, EC 5.4.2.2). Catalysed by phosphoglucomutase: INP51_04295.
(3) D-Glucose 1-phosphate => UDP-glucose. Reaction R00289.

## Further reactions
  dTDP-4-oxo-6-deoxy-D-glucose => dTDP-4-amino-4,6-dideoxy-D-galactose. dTDP-4-amino-4,6-dideoxy-D-galactose + 2-Oxoglutarate <=> dTDP-4-oxo-6-deoxy-D-glucose + L-Glutamate (R04438, EC 2.6.1.59). Catalysed by dTDP-4-amino-4,6-dideoxygalactose transaminase: rffA (INP51_03890).
  D-Glucose 1-phosphate => ADP-glucose. ATP + D-Glucose 1-phosphate <=> Diphosphate + ADP-glucose (R00948, EC 2.7.7.27). Catalysed by glucose-1-phosphate adenylyltransferase: glgD (INP51_14130), INP51_14135.
  alpha-D-Glucose 6-phosphate <=> D-Fructose 6-phosphate (R13199, EC 5.3.1.9). Catalysed by glucose-6-phosphate isomerase: INP51_00530.
  UDP-L-arabinose <=> UDP-L-arabinofuranose (R09009, EC 5.4.99.9). Catalysed by UDP-galactopyranose mutase: glf.
  D-Fructose => D-Fructose 6-phosphate. ATP + D-Fructose <=> ADP + D-Fructose 6-phosphate (R00760, EC 2.7.1.4). Catalysed by fructokinase: INP51_09865.

## Modules complete in this genome
  UDP-Gal biosynthesis, Gal => UDP-Gal (M00554)
  dTDP-L-Rha biosynthesis, Glc-1P => dTDP-L-Rha (M00793)
  UDP-Galf biosynthesis, UDP-Glc => UDP-Galf (M01004)
